Organism: Escherichia coli (strain MS 21-1)
Category: Metabolite Pathway / Metabolic
Propagated by homology from SMP0000996

Summary
Leucine biosynthesis involves a five-step conversion process starting with a 3-methyl-2-oxovaleric acid interacting with acetyl-CoA and a water molecule through a 2-isopropylmalate synthase resulting in Coenzyme A, hydrogen Ion and 2-isopropylmalic acid. The latter compound reacts with isopropylmalate isomerase which dehydrates the compound resulting in a Isopropylmaleate. This compound reacts with water through a isopropylmalate isomerase resulting in 3-isopropylmalate. This compound interacts with a NAD-driven D-malate / 3-isopropylmalate dehydrogenase results in 2-isopropyl-3-oxosuccinate. This compound interacts spontaneously with hydrogen resulting in the release of carbon dioxide and ketoleucine. Ketoleucine interacts in a reversible reaction with L-glutamic acid through a branched-chain amino-acid aminotransferase resulting in Oxoglutaric acid and L-leucine. 2-isopropylmalate synthase and terminal transaminase TyrB can both be suppressed by leucine. 2-keto-isovalerate and tyrosine can both inhibit the TyrB, which lead to absence of IlvE activity. Without IlvE activity, 2-ketoisocaproate could not convert to leucine since branched-chain amino-acid aminotransferase (IlvE) is the only enzyme to facilitate the reaction.

References
PMID 1630901, PMID 9278503, PMID 16738553, PMID 2124684, PMID 9003442, PMID 8875643, PMID 9086278, PMID 9097040, PMID 3897211, PMID 392469, PMID 3550695, PMID 3521591, PMID 3907634, PMID 3308851

Pathway: Secondary Metabolites: Leucine Biosynthesis (SMP0462779)